Porphyrin and chlorophyll metabolism in Leishmania major strain Friedlin
Subsystem of Published model iAC560, a genome-scale metabolic model of Leishmania major strain Friedlin. It holds 2 reactions and 2 genes.
The model file names no subsystems; reactions are grouped by the subsystem or pathway that their identifiers have in BiGG, VMH, KEGG or MetaCyc, so a group may be only a fragment of its pathway.

1. Heme O synthase, mitochondrial, EC 2.5.1.-
   Farnesyl diphosphate + H2O + Protoheme → H + Heme O + Diphosphate  (mitochondria)
   Genes: LmjF23.1520 [LmjF23_DOT_1520]

2. Heme A synthase, mitochondrial, EC 1.3
   H2O + Heme O → 4 H + Heme A  (mitochondria)
   Genes: LmjF28.2680 [LmjF28_DOT_2680]